AGORA2 Escherichia coli KTE42: Fatty acid oxidation
Organism: Escherichia coli KTE42
21 reactions and 21 genes.

1. acetyl-CoA C-acyltransferase (butanoyl-CoA) (r) (ACACT2r), EC 2.3.1.16
   Acetyl-CoA + Butanoyl-CoA <=> 3-Oxohexanoyl-CoA + CoA  (cytosol)
   Genes: (WP_000438725.1 or WGE_RS00055 or WGE_RS07290 or WGE_RS07870 or WP_000531952.1) or (WP_000786547.1 or WGE_RS00055 or WP_000656030.1 or WGE_RS07290 or WGE_RS05095 or WGE_RS07870)
   MetaNetX MNXR343

2. acetyl-CoA C-acyltransferase (hexanoyl-CoA) (r) (ACACT3r), EC 2.3.1.16
   Acetyl-CoA + Hexanoyl-CoA (n-C6:0CoA) <=> 3-Oxooctanoyl-CoA + CoA  (cytosol)
   Genes: WP_000438725.1 or WGE_RS00055 or WGE_RS07290 or WP_000531952.1 or WGE_RS07870
   MetaNetX MNXR344

3. acetyl-CoA C-acyltransferase (octanoyl-CoA) (r) (ACACT4r), EC 2.3.1.16
   Acetyl-CoA + Octanoyl-CoA (n-C8:0CoA) <=> 3-Oxodecanoyl-CoA + CoA  (cytosol)
   Genes: WGE_RS07290 or WGE_RS07870 or WP_000531952.1 or WGE_RS00055 or WP_000438725.1
   MetaNetX MNXR345

4. acetyl-CoA C-acyltransferase (decanoyl-CoA) (r) (ACACT5r), EC 2.3.1.16
   Acetyl-CoA + Decanoyl-CoA (n-C10:0CoA) <=> 3-Oxododecanoyl-CoA + CoA  (cytosol)
   Genes: WGE_RS07290 or WGE_RS07870 or WP_000531952.1 or WGE_RS00055 or WP_000438725.1
   MetaNetX MNXR346

5. acetyl-CoA C-acyltransferase (dodecanoyl-CoA) (r) (ACACT6r), EC 2.3.1.16
   Acetyl-CoA + Dodecanoyl-CoA (n-C12:0CoA) <=> 3-Oxotetradecanoyl-CoA + CoA  (cytosol)
   Genes: WGE_RS07290 or WGE_RS07870 or WP_000531952.1 or WGE_RS00055 or WP_000438725.1
   MetaNetX MNXR347

6. acetyl-CoA C-acyltransferase (tetradecanoyl-CoA) (r) (ACACT7r), EC 2.3.1.16
   Acetyl-CoA + Tetradecanoyl-CoA (n-C14:0CoA) <=> 3-oxopalmitoyl-CoA(4-) + CoA  (cytosol)
   Genes: WGE_RS00055 or WP_000438725.1 or WGE_RS07290 or WP_000531952.1 or WGE_RS07870
   MetaNetX MNXR348

7. O-Acylcarnitine acylhydrolase (ACAH)
   H2O + O-Acylcarnitine <=> R total + L-Carnitine + H+  (cytosol)
   Genes: WGE_RS14940 or WP_000815435.1

8. crotonobetainyl-CoA: carnitine CoA transferase (CRNCBCT), EC 2.8.3.21
   L-Carnitine + crotonobetainyl-CoA <=> L-Carnitinyl-CoA + crotonobetaine  (cytosol)
   Genes: WGE_RS18635
   MetaNetX MNXR94174

9. Butyrobetainyl-CoA conversion to crotonobetainyl-CoA (BBTCOAOX)
   gamma-butyrobetainyl-CoA + NAD+ <=> crotonobetainyl-CoA + H+ + NADH  (cytosol)

10. Acylcoa Hydrolase, Cis, Cis-11, 14-Eicosadienoyl Coenzyme A (CE4843HYDc)
   cis,cis-11,14-eicosadienoyl-CoA + H2O => CoA + Cis,Cis-11,14-Eicosadienoic Acid + H+  (cytosol)
   Genes: WGE_RS08220 or WGE_RS16810

11. (13Z,16Z)-Docosadi-13,16-enoyl-CoA hydrolase (DCOAH)
   (13Z,16Z)-Docosadi-13,16-enoyl-CoA + H2O <=> CoA + 13,16-Docosadienoic acid + 2 H+  (cytosol)
   Genes: WGE_RS16810 or WGE_RS08220

12. fatty-acyl-ACP hydrolase (FA80ACPHi), EC 3.1.2.21
   H2O + Octanoyl-ACP (n-C8:0ACP) => acyl carrier protein + H+ + octanoate (n-C8:0)  (cytosol)
   Genes: WGE_RS16810 or WGE_RS08220
   MetaNetX MNXR82687

13. Acetyl Coenzyme A Acp Transacylase (ACOATA), EC 2.3.1.38
   acyl carrier protein + Acetyl-CoA <=> Acetyl-ACP + CoA  (cytosol)
   Genes: WGE_RS13355 and WGE_RS13335
   MetaNetX MNXR35617

14. fatty-acyl-ACP hydrolase (FAACPH)
   Decanoyl-ACP (n-C10:0ACP) + H2O <=> acyl carrier protein + caprate + H+  (cytosol)
   Genes: WGE_RS08220 or WGE_RS16810

15. Malonyl Coenzyme A-Acp Transacylase (MCOATA), EC 2.3.1.85
   acyl carrier protein + Malonyl-CoA <=> CoA + Malonyl-[acyl-carrier protein]  (cytosol)
   Genes: WGE_RS13350
   MetaNetX MNXR35619

16. (3S)-3-Hydroxyacyl-CoA:NAD+ oxidoreductase (HACLCOAOR)
   (S)-3-Hydroxyacyl-CoA + NAD+ <=> 3-Oxoacyl-CoA + H+ + NADH  (cytosol)
   Genes: WGE_RS00050 or WGE_RS07295

17. Palmitoyl Coenzyme A Hydrolase (HMR_0366), EC 3.1.2.2
   clupanodonyl CoA + H2O => clupanodonic acid + CoA + H+  (cytosol)
   Genes: WGE_RS08220 or WGE_RS16810

18. Palmitoyl Coenzyme A Hydrolase (HMR_0382), EC 3.1.2.2
   11Z,14Z,17Z-Eicosatrienoyl Coenzyme A + H2O => 11,14,17-Eicosatrienoic acid + CoA + H+  (cytosol)
   Genes: WGE_RS08220 or WGE_RS16810

19. Palmitoyl Coenzyme A Hydrolase (HMR_0414), EC 3.1.2.2
   adrenyl coenzyme A + H2O => adrenic acid + CoA + H+  (cytosol)
   Genes: WGE_RS16810 or WGE_RS08220

20. Palmitoyl-CoA:retinol O-acyltransferase (PCOAAT)
   O2 + Palmitoyl-CoA (n-C16:0CoA) + All-trans-Retinol => Retinyl Palmitate + CoA + H2O  (cytosol)
   Genes: WP_000086722.1 or WGE_RS07510

21. (5-Glutamyl)-Peptide:Amino-Acid 5-Glutamyltransferase Arachidonic Acid Metabolism (r0641), EC 3.4.19.14
   H2O + leukotriene C4(2-) <=> L-glutamate + Leukotriene D4  (cytosol)
   Genes: WP_000513775.1
   MetaNetX MNXR100134